Path2Models BMID000000141181: Peptidoglycan biosynthesis
Organism: Corynebacterium diphtheriae (strain ATCC 700971 / NCTC 13129 / Biotype gravis)
14 reactions and 10 genes.
The model assigns no subsystems; reactions are grouped by the KEGG pathway of their KEGG reaction, so a group may be only a fragment of its pathway. Arrows are two-way because the pipeline did not curate directions.

1. UDP-N-acetylmuramoyl-L-alanyl-D-glutamyl-meso-2,6-diaminoheptanedioate:D-alanyl-D-alanine ligase(ADP-forming), EC 6.3.2.10, 6.3.2.15
   H(+) + UDP-N-acetylmuramoyl-L-alanyl-D-glutamyl-6-carboxy-L-lysyl-D-alanyl-D-alanine + ADP + phosphate <=> UDP-N-acetylmuramoyl-L-alanyl-D-gamma-glutamyl-meso-2,6-diaminoheptanedioate(4-) + ATP + D-alanyl-D-alanine  (intracellular)
   Genes: DIP1602
   KEGG R04617

2. D-alanine:D-alanine ligase (ADP-forming), EC 6.3.2.4
   H(+) + D-alanyl-D-alanine + ADP + phosphate <=> 2 D-alanine zwitterion + ATP  (intracellular)
   Genes: DIP1131
   KEGG R01150

3. UDP-N-acetylmuramoyl-L-alanyl-D-glutamyl-L-lysine:alanyl-D-alanine ligase (ADP-forming), EC 6.3.2.10
   H(+) + ADP + UDP-N-acetyl-alpha-D-muramoyl-L-alanyl-gamma-D-glutamyl-L-lysyl-D-alanyl-D-alanine + phosphate <=> ATP + D-alanyl-D-alanine + UDP-N-acetylmuramoyl-L-alanyl-D-gamma-glutamyl-L-lysine(3-)  (intracellular)
   Genes: DIP1602
   KEGG R04573

4. UDP-N-acetylmuramoyl-L-alanyl-D-glutamate:(L)-meso-2,6-diaminoheptanedioate gamma-ligase (ADP-forming), EC 6.3.2.13
   H(+) + UDP-N-acetylmuramoyl-L-alanyl-D-gamma-glutamyl-meso-2,6-diaminoheptanedioate(4-) + ADP + phosphate <=> ATP + meso-2,6-diaminopimelic acid dizwitterion + UDP-N-acetylmuramoyl-L-alanyl-D-glutamate(4-)  (intracellular)
   Genes: DIP1603
   KEGG R02788

5. UDP-N-acetylmuramoyl-L-alanine:D-glutamate ligase(ADP-forming), EC 6.3.2.9
   H(+) + ADP + phosphate + UDP-N-acetylmuramoyl-L-alanyl-D-glutamate(4-) <=> UDP-N-acetylmuramoyl-L-alaninate(3-) + ATP + D-glutamate  (intracellular)
   Genes: DIP1600
   KEGG R02783

6. UDP-N-acetylmuramate:L-alanine ligase (ADP-forming), EC 6.3.2.8
   H(+) + UDP-N-acetylmuramoyl-L-alaninate(3-) + ADP + phosphate <=> ATP + L-alanine zwitterion + UDP-N-acetyl-alpha-D-muramate  (intracellular)
   Genes: DIP1597
   KEGG R03193

7. UDP-N-acetylmuramate:NADP+ oxidoreductase, EC 1.1.1.158
   H(+) + NADH(2-) + UDP-N-acetyl-3-O-(1-carboxylatovinyl)-alpha-D-glucosamine <=> UDP-N-acetyl-alpha-D-muramate + NAD(+)  (intracellular)
   Genes: DIP0384
   KEGG R03191

8. UDP-N-acetylmuramate:NADP+ oxidoreductase, EC 1.1.1.158
   H(+) + UDP-N-acetyl-3-O-(1-carboxylatovinyl)-alpha-D-glucosamine + NADPH <=> NADP(+) + UDP-N-acetyl-alpha-D-muramate  (intracellular)
   Genes: DIP0384
   KEGG R03192

9. undecaprenyl-diphosphate phosphohydrolase, EC 3.6.1.27
   H2O + Undecaprenyl diphosphate <=> H(+) + ditrans,octacis-undecaprenyl phosphate + phosphate  (intracellular)
   Genes: DIP1262
   KEGG R05627

10. UDPMurAc(oyl-L-Ala-D-gamma-Glu-L-Lys-D-Ala-D-Ala):undecaprenyl-phosphate phospho-N-acetylmuramoyl-pentapeptide-transferase, EC 2.7.8.13
   undecaprenyldiphosphonato-N-acetylmuramoyl-L-alanyl-D-gamma-glutamyl-L-lysyl-D-alanyl-D-alanine + UMP(2-) <=> UDP-N-acetyl-alpha-D-muramoyl-L-alanyl-gamma-D-glutamyl-L-lysyl-D-alanyl-D-alanine + ditrans,octacis-undecaprenyl phosphate  (intracellular)
   Genes: DIP1601
   KEGG R05629

11. UDP-N-acetylmuramoyl-L-alanyl-gamma-D-glutamyl-meso-2,6-diaminopimeloyl-D-alanyl-D-alanine:undecaprenyl-phosphate phospho-N-acetylmuramoyl-pentapeptide-transferase, EC 2.7.8.13
   UDP-N-acetylmuramoyl-L-alanyl-D-glutamyl-6-carboxy-L-lysyl-D-alanyl-D-alanine + ditrans,octacis-undecaprenyl phosphate <=> N-acetylmuramoyl-L-alanyl-D-glutamyl-meso-2,6-diaminopimelyl-D-alanyl-D-alanine-diphosphoundecaprenol + UMP(2-)  (intracellular)
   Genes: DIP1601
   KEGG R05630

12. UDP-N-acetyl-D-glucosamine:undecaprenyl-diphospho-N-acetylmuramoyl-L-alanyl-gamma-D-glutamyl-meso-2,6-diaminopimeloyl-D-alanyl-D-alanine 4-beta-N-acetylglucosaminlytransferase, EC 2.4.1.227
   H(+) + N-acetylmuramoyl-L-alanyl-D-glutamyl-meso-2,6-diaminopimelyl-D-alanyl-D-alanine-diphosphoundecaprenyl-N-acetylglucosamine + UDP <=> N-acetylmuramoyl-L-alanyl-D-glutamyl-meso-2,6-diaminopimelyl-D-alanyl-D-alanine-diphosphoundecaprenol + UDP-N-acetyl-alpha-D-glucosamine(2-)  (intracellular)
   Genes: DIP1598
   KEGG R05032, R06174

13. Phosphoenolpyruvate:UDP-N-acetyl-D-glucosamine 1-carboxyvinyl-transferase, EC 2.5.1.7
   UDP-N-acetyl-alpha-D-glucosamine(2-) + phosphoenolpyruvate <=> UDP-N-acetyl-3-O-(1-carboxylatovinyl)-alpha-D-glucosamine + phosphate  (intracellular)
   Genes: DIP1887
   KEGG R00660

14. UDP-N-acetyl-D-glucosamine:N-acetyl-alpha-D-muramyl(oyl-L-Ala-gamma-D-Glu-L-Lys-D-Ala-D-Ala)-diphosphoundecaprenol 4-beta-N-acetylglucosaminlytransferase, EC 2.4.1.227
   H(+) + undecaprenyldiphosphonato-N-acetyl-(N-acetylglucosaminyl)muramoyl-L-alanyl-gamma-D-glutamyl-L-lysyl-D-alanyl-D-alanine + UDP <=> undecaprenyldiphosphonato-N-acetylmuramoyl-L-alanyl-D-gamma-glutamyl-L-lysyl-D-alanyl-D-alanine + UDP-N-acetyl-alpha-D-glucosamine(2-)  (intracellular)
   Genes: DIP1598
   KEGG R05662, R06173